A KEGG organism pathway
Organism: Enterobacter sp. JBIWA008 (Prokaryotes > Bacteria > Enterobacteria > Enterobacter)
Projected from a reference pathway through KEGG orthologs, so not all of it need apply to this organism.
Only part of this genome's gene assignments is listed here.

## Genes
- polA (KGP24_22960): DNA polymerase I [K02335; EC 2.7.7.7]
- dnaE (KGP24_04245): DNA polymerase III subunit alpha [K02337; EC 2.7.7.7]
- dnaN (KGP24_00010): DNA polymerase III subunit beta [K02338; EC 2.7.7.7]
- holB (KGP24_09215): DNA polymerase III subunit delta' [K02341; EC 2.7.7.7]
- dnaQ (KGP24_04405): DNA polymerase III subunit epsilon [K02342; EC 2.7.7.7]
- dnaX (KGP24_05535): DNA polymerase III subunit gamma/tau [K02343; EC 2.7.7.7]
- rnhA (KGP24_04400): ribonuclease HI [K03469; EC 3.1.26.4]
- rnhB (KGP24_04240): ribonuclease HII [K03470; EC 3.1.26.4]

The pathway described above: DNA replication - Enterobacter sp. JBIWA008
KEGG pathway env03030
Class: Genetic Information Processing > Replication and repair
